Microbial metabolism in diverse environments - Drosophila sechellia
KEGG pathway dse01120
Organism: Drosophila sechellia (Eukaryotes > Animals > Insects > Diptera)
Projected from a reference pathway through KEGG orthologs, so not all of it need apply to this organism.
Class: Pathway map

## Pentose phosphate pathway (Pentose phosphate cycle) (module M00004, complete in this genome)
1) beta-D-Glucose 6-phosphate <=> D-Glucono-1,5-lactone 6-phosphate. beta-D-Glucose 6-phosphate + NADP+ <=> D-Glucono-1,5-lactone 6-phosphate + NADPH + H+ (R02736, EC 1.1.1.363, 1.1.1.49). Catalysed by glucose-6-phosphate 1-dehydrogenase: Zw (6615036), 6616532. Alternatively: beta-D-Glucose 6-phosphate + NAD+ <=> D-Glucono-1,5-lactone 6-phosphate + NADH + H+ (R10907, EC 1.1.1.363). Catalysed by glucose-6-phosphate 1-dehydrogenase: Zw, 6616532.
2) D-Glucono-1,5-lactone 6-phosphate <=> 6-Phospho-D-gluconate. D-Glucono-1,5-lactone 6-phosphate + H2O <=> 6-Phospho-D-gluconate (R02035, EC 3.1.1.31). Catalysed by 6-phosphogluconolactonase: Pgls (6617593).
3) 6-Phospho-D-gluconate <=> D-Ribulose 5-phosphate. 6-Phospho-D-gluconate + NADP+ <=> D-Ribulose 5-phosphate + CO2 + NADPH + H+ (R01528, EC 1.1.1.44). Catalysed by 6-phosphogluconate dehydrogenase: Pgd (6616093). Alternatively: 6-Phospho-D-gluconate + NAD+ <=> D-Ribulose 5-phosphate + CO2 + NADH + H+ (R10221, EC 1.1.1.343). Catalysed by 6-phosphogluconate dehydrogenase: Pgd.
4) D-Ribulose 5-phosphate <=> D-Xylulose 5-phosphate (R01529, EC 5.1.3.1). Catalysed by ribulose-phosphate 3-epimerase: Rpe (6608019).
5) From the product of step 3: D-Ribulose 5-phosphate <=> D-Ribose 5-phosphate. D-Ribose 5-phosphate <=> D-Ribulose 5-phosphate (R01056, EC 5.3.1.6). Catalysed by ribose 5-phosphate isomerase A: Rpi (6615692).
6) D-Ribose 5-phosphate + D-Xylulose 5-phosphate <=> Sedoheptulose 7-phosphate + D-Glyceraldehyde 3-phosphate. Sedoheptulose 7-phosphate + D-Glyceraldehyde 3-phosphate <=> D-Ribose 5-phosphate + D-Xylulose 5-phosphate (R01641, EC 2.2.1.1). Catalysed by transketolase: 6607230, 6618300.
7) Sedoheptulose 7-phosphate + D-Glyceraldehyde 3-phosphate <=> D-Erythrose 4-phosphate + D-Fructose 6-phosphate (R08575, EC 2.2.1.2). Catalysed by transaldolase: Taldo (6615809).
8) D-Erythrose 4-phosphate + D-Xylulose 5-phosphate <=> D-Fructose 6-phosphate + D-Glyceraldehyde 3-phosphate. D-Fructose 6-phosphate + D-Glyceraldehyde 3-phosphate <=> D-Erythrose 4-phosphate + D-Xylulose 5-phosphate (R01067, EC 2.2.1.1). Catalysed by transketolase: 6607230, 6618300.
9) D-Fructose 6-phosphate <=> alpha-D-Glucose 6-phosphate. alpha-D-Glucose 6-phosphate <=> D-Fructose 6-phosphate (R13199, EC 5.3.1.9). Catalysed by glucose-6-phosphate isomerase: Pgi (6608249).
10) alpha-D-Glucose 6-phosphate <=> beta-D-Glucose 6-phosphate (R02739, EC 5.1.3.15, 5.3.1.9). Catalysed by glucose-6-phosphate 1-epimerase: 6611188; glucose-6-phosphate isomerase: Pgi.

## Reductive pentose phosphate cycle (Calvin cycle) (module M00165, partly present)
1) CO2 + D-Ribulose 1,5-bisphosphate <=> 3-Phospho-D-glycerate. Reaction R00024. No gene is listed for this step.
2) 3-Phospho-D-glycerate <=> 3-Phospho-D-glyceroyl phosphate. ATP + 3-Phospho-D-glycerate <=> ADP + 3-Phospho-D-glyceroyl phosphate (R01512, EC 2.7.2.3). Catalysed by phosphoglycerate kinase: 6613137, Pgk (6613139).
3) 3-Phospho-D-glyceroyl phosphate <=> D-Glyceraldehyde 3-phosphate. D-Glyceraldehyde 3-phosphate + Orthophosphate + NAD+ <=> 3-Phospho-D-glyceroyl phosphate + NADH + H+ (R01061, EC 1.2.1.12). Catalysed by glyceraldehyde 3-phosphate dehydrogenase (phosphorylating): Gapdh1 (6608057), 6609525, Gapdh2 (6619997).
4) D-Glyceraldehyde 3-phosphate <=> Glycerone phosphate (R01015, EC 5.3.1.1). Catalysed by triosephosphate isomerase (TIM): Tpi (6612821).
5) D-Glyceraldehyde 3-phosphate + Glycerone phosphate <=> D-Fructose 1,6-bisphosphate. D-Fructose 1,6-bisphosphate <=> Glycerone phosphate + D-Glyceraldehyde 3-phosphate (R01068, EC 4.1.2.13). Catalysed by fructose-bisphosphate aldolase, class I: Ald1 (6617037), Ald2 (6617043).
6) D-Fructose 1,6-bisphosphate <=> D-Fructose 6-phosphate. D-Fructose 1,6-bisphosphate + H2O <=> D-Fructose 6-phosphate + Orthophosphate (R00762, EC 3.1.3.11). Catalysed by fructose-1,6-bisphosphatase I: fbp (6614734).
7) D-Fructose 6-phosphate + D-Glyceraldehyde 3-phosphate <=> D-Erythrose 4-phosphate + D-Xylulose 5-phosphate. Reaction R01067 (6607230, 6618300), as in step 8 of module M00004.
8) D-Erythrose 4-phosphate + Glycerone phosphate <=> Sedoheptulose 1,7-bisphosphate. Sedoheptulose 1,7-bisphosphate <=> Glycerone phosphate + D-Erythrose 4-phosphate (R01829, EC 4.1.2.13). Catalysed by fructose-bisphosphate aldolase, class I: Ald1, Ald2.
9) From the product of step 7: D-Erythrose 4-phosphate + D-Fructose 6-phosphate <=> Sedoheptulose 7-phosphate + D-Glyceraldehyde 3-phosphate. Reaction R08575 (Taldo), as in step 7 of module M00004.
10) From the product of step 8: Sedoheptulose 1,7-bisphosphate <=> Sedoheptulose 7-phosphate. Reaction R01845. No gene is listed for this step.
11) Sedoheptulose 7-phosphate + D-Glyceraldehyde 3-phosphate <=> D-Ribose 5-phosphate + D-Xylulose 5-phosphate. Reaction R01641 (6607230, 6618300), as in step 6 of module M00004.
12) D-Ribose 5-phosphate <=> D-Ribulose 5-phosphate. Reaction R01056 (Rpi), as in step 5 of module M00004.
13) From the product of step 11: D-Xylulose 5-phosphate <=> D-Ribulose 5-phosphate. Reaction R01529 (Rpe), as in step 4 of module M00004.
14) D-Ribulose 5-phosphate <=> D-Ribulose 1,5-bisphosphate. Reaction R01523. No gene is listed for this step.

## Further reactions
* Acetyl-CoA <=> Malonyl-CoA. ATP + Acetyl-CoA + HCO3- <=> ADP + Orthophosphate + Malonyl-CoA (R00742, EC 6.4.1.2). Catalysed by acetyl-CoA carboxylase / biotin carboxylase 1: ACC (6608096).
* 3-Hydroxypropionyl-CoA <=> Propenoyl-CoA. 3-Hydroxypropionyl-CoA <=> Propenoyl-CoA + H2O (R03045, EC 4.2.1.17). Catalysed by enoyl-CoA hydratase: Echs1 (6609058); enoyl-CoA hydratase / long-chain 3-hydroxyacyl-CoA dehydrogenase: Mtpalpha (6611826).
* Succinate <=> Fumarate. Quinone + Succinate <=> Hydroquinone + Fumarate (R02164, EC 1.3.5.1). Catalysed by succinate dehydrogenase (ubiquinone) flavoprotein subunit: SdhAL (6605366), SdhA (6609931); succinate dehydrogenase (ubiquinone) iron-sulfur subunit: SdhB (6607896), SdhBL (6614931); succinate dehydrogenase (ubiquinone) cytochrome b560 subunit: SdhC (6606868); succinate dehydrogenase (ubiquinone) membrane anchor subunit: SdhD (6607622).
* Fumarate <=> (S)-Malate. (S)-Malate <=> Fumarate + H2O (R01082, EC 4.2.1.2). Catalysed by fumarate hydratase, class II: Fum4 (116800634), Fum3 (6605270), Fum2 (6612240), Fum1 (6612241).
* Crotonoyl-CoA <=> (S)-3-Hydroxybutanoyl-CoA. (S)-3-Hydroxybutanoyl-CoA <=> Crotonoyl-CoA + H2O (R03026, EC 4.2.1.17). Catalysed by enoyl-CoA hydratase: Echs1; enoyl-CoA hydratase / long-chain 3-hydroxyacyl-CoA dehydrogenase: Mtpalpha.
* Acetoacetyl-CoA <=> Acetyl-CoA. 2 Acetyl-CoA <=> CoA + Acetoacetyl-CoA (R00238, EC 2.3.1.9). Catalysed by acetyl-CoA C-acetyltransferase: Acat2 (6610296), Acat1 (6620246).
* Pyruvate <=> Oxaloacetate. ATP + Pyruvate + HCO3- <=> ADP + Orthophosphate + Oxaloacetate (R00344, EC 6.4.1.1). Catalysed by pyruvate carboxylase: PCB (6621152).
* Oxaloacetate <=> (S)-Malate. (S)-Malate + NAD+ <=> Oxaloacetate + NADH + H+ (R00342, EC 1.1.1.37). Catalysed by malate dehydrogenase: Mdh1 (6611987); malate dehydrogenase: 6605514, 6605515, Mdh2 (6616638).
* 2-Oxoglutarate <=> Isocitrate. Isocitrate + NADP+ <=> 2-Oxoglutarate + CO2 + NADPH + H+ (R00267, EC 1.1.1.42). Catalysed by isocitrate dehydrogenase: Idh (6604868).
* Isocitrate <=> cis-Aconitate. Isocitrate <=> cis-Aconitate + H2O (R01900, EC 4.2.1.3). Catalysed by aconitate hydratase: mAcon2 (6606885), Irp-1B (6606951), Irp-1A (6607484), mAcon1 (6618254).
* cis-Aconitate <=> Citrate. Citrate <=> cis-Aconitate + H2O (R01325, EC 4.2.1.3). Catalysed by aconitate hydratase: mAcon2, Irp-1B, Irp-1A, mAcon1.
* Citrate <=> Acetyl-CoA. ATP + Citrate + CoA <=> ADP + Orthophosphate + Acetyl-CoA + Oxaloacetate (R00352, EC 2.3.3.8). Catalysed by ATP citrate (pro-S)-lyase: ATPCL (6609355).
* Oxaloacetate + Acetyl-CoA <=> Citrate. Citrate + CoA <=> Acetyl-CoA + H2O + Oxaloacetate (R00351, EC 2.3.3.1). Catalysed by citrate synthase: 6606732, kdn (6612276).
* Isocitrate <=> Oxalosuccinate. Isocitrate + NADP+ <=> Oxalosuccinate + NADPH + H+ (R01899, EC 1.1.1.42). Catalysed by isocitrate dehydrogenase: Idh.
* Oxalosuccinate <=> 2-Oxoglutarate. Oxalosuccinate <=> 2-Oxoglutarate + CO2 (R00268, EC 1.1.1.42). Catalysed by isocitrate dehydrogenase: Idh.
* 2-Oxoglutarate <=> L-Glutamate. L-Glutamate + NADP+ + H2O <=> 2-Oxoglutarate + Ammonia + NADPH + H+ (R00248, EC 1.4.1.3). Catalysed by glutamate dehydrogenase (NAD(P)+): bb8 (6607561), Gdh (6607652).
* Glutaryl-CoA <=> Crotonoyl-CoA. Glutaryl-CoA + Electron-transferring flavoprotein <=> Crotonoyl-CoA + Reduced electron-transferring flavoprotein + CO2 (R02488, EC 1.3.8.6). Catalysed by glutaryl-CoA dehydrogenase: 6613638.
* Glycine <=> L-Serine. 5,10-Methylenetetrahydrofolate + Glycine + H2O <=> Tetrahydrofolate + L-Serine (R00945, EC 2.1.2.1). Catalysed by glycine hydroxymethyltransferase: Shmt (6612336).
* L-Serine <=> Hydroxypyruvate. L-Serine + Glyoxylate <=> Hydroxypyruvate + Glycine (R00588, EC 2.6.1.45). Catalysed by alanine-glyoxylate transaminase / serine-glyoxylate transaminase / serine-pyruvate transaminase: Agxt (6612262).
* Hydroxypyruvate <=> D-Glycerate. D-Glycerate + NAD+ <=> Hydroxypyruvate + NADH + H+ (R01388, EC 1.1.1.81). Catalysed by glyoxylate/hydroxypyruvate reductase: 6614018.
* D-Glycerate <=> 2-Phospho-D-glycerate. D-Glycerate + ATP <=> 2-Phospho-D-glycerate + ADP (R08572, EC 2.7.1.165). Catalysed by glycerate 2-kinase: 6613101.
* 2-Phospho-D-glycerate <=> Phosphoenolpyruvate. 2-Phospho-D-glycerate <=> Phosphoenolpyruvate + H2O (R00658, EC 4.2.1.11). Catalysed by enolase 1/2/3: Eno (6617399).
* 5-Carboxy-2-pentenoyl-CoA <=> (3S)-3-Hydroxyadipyl-CoA. 5-Carboxy-2-pentenoyl-CoA + H2O <=> (3S)-3-Hydroxyadipyl-CoA (R06942, EC 4.2.1.17). Catalysed by enoyl-CoA hydratase: Echs1; enoyl-CoA hydratase / long-chain 3-hydroxyacyl-CoA dehydrogenase: Mtpalpha.
* Oxaloacetate <=> L-Aspartate. L-Aspartate + 2-Oxoglutarate <=> Oxaloacetate + L-Glutamate (R00355, EC 2.6.1.1). Catalysed by aspartate aminotransferase, cytoplasmic: Got1 (6609379); aspartate aminotransferase, mitochondrial: Got2 (6617429).
* Pyruvate <=> L-Alanine. L-Alanine + 2-Oxoglutarate <=> Pyruvate + L-Glutamate (R00258, EC 2.6.1.2). Catalysed by alanine transaminase: 6618670.
* Acetate <=> Acetyl-CoA. ATP + Acetate + CoA <=> AMP + Diphosphate + Acetyl-CoA (R00235, EC 6.2.1.1). Catalysed by acetyl-CoA synthetase: AcCoAS (6616418).
* Formate + Tetrahydrofolate <=> 10-Formyltetrahydrofolate. Tetrahydrofolate + Formate + ATP <=> ADP + Orthophosphate + 10-Formyltetrahydrofolate (R00943, EC 6.3.4.3). Catalysed by methylenetetrahydrofolate dehydrogenase (NADP+) / methenyltetrahydrofolate cyclohydrolase / formyltetrahydrofolate synthetase: pug (6606937).
* 10-Formyltetrahydrofolate <=> 5,10-Methenyltetrahydrofolate. 5,10-Methenyltetrahydrofolate + H2O <=> 10-Formyltetrahydrofolate + H+ (R01655, EC 3.5.4.9). Catalysed by methylenetetrahydrofolate dehydrogenase (NADP+) / methenyltetrahydrofolate cyclohydrolase / formyltetrahydrofolate synthetase: pug.
* 5,10-Methenyltetrahydrofolate <=> 5,10-Methylenetetrahydrofolate. 5,10-Methylenetetrahydrofolate + NADP+ <=> 5,10-Methenyltetrahydrofolate + NADPH (R01220, EC 1.5.1.5). Catalysed by methylenetetrahydrofolate dehydrogenase (NADP+) / methenyltetrahydrofolate cyclohydrolase / formyltetrahydrofolate synthetase: pug.
* (2R)-3-Sulfolactate <=> 3-Sulfopyruvate. (2R)-3-Sulfolactate + NAD+ <=> 3-Sulfopyruvate + NADH + H+ (R07136, EC 1.1.1.37). Catalysed by malate dehydrogenase: Mdh1; malate dehydrogenase: 6605514, 6605515, Mdh2.
* 3-Oxopropanoate <=> Acetyl-CoA. 3-Oxopropanoate + CoA + NAD+ <=> Acetyl-CoA + CO2 + NADH + H+ (R00705, EC 1.2.1.18, 1.2.1.27). Catalysed by malonate-semialdehyde dehydrogenase (acetylating) / methylmalonate-semialdehyde dehydrogenase: 6615866.
* 3-Oxopropanoate <=> Acetyl-CoA. 3-Oxopropanoate + CoA + NADP+ <=> Acetyl-CoA + CO2 + NADPH + H+ (R00706, EC 1.2.1.18). Catalysed by malonate-semialdehyde dehydrogenase (acetylating) / methylmalonate-semialdehyde dehydrogenase: 6615866.
* D-Fructose 6-phosphate <=> D-Fructose 1,6-bisphosphate. ATP + D-Fructose 6-phosphate <=> ADP + D-Fructose 1,6-bisphosphate (R00756, EC 2.7.1.11). Catalysed by 6-phosphofructokinase 1: Pfk (6608464).
* (S)-Malate <=> Pyruvate + CO2. (S)-Malate + NADP+ <=> Pyruvate + CO2 + NADPH + H+ (R00216, EC 1.1.1.40). Catalysed by malate dehydrogenase (oxaloacetate-decarboxylating)(NADP+): Men (6606616), Menl-2 (6609444), Menl-1 (6609445), 6609447, Men-b (6617143).
* Sulfate <=> Adenylyl sulfate. ATP + Sulfate <=> Diphosphate + Adenylyl sulfate (R00529, EC 2.7.7.4). Catalysed by 3'-phosphoadenosine 5'-phosphosulfate synthase: Papss (6619411).
* Adenylyl sulfate <=> 3'-Phosphoadenylyl sulfate. ATP + Adenylyl sulfate <=> ADP + 3'-Phosphoadenylyl sulfate (R00509, EC 2.7.1.25). Catalysed by 3'-phosphoadenosine 5'-phosphosulfate synthase: Papss.
* Acetaldehyde <=> Acetate. Acetaldehyde + NAD+ + H2O <=> Acetate + NADH + H+ (R00710, EC 1.2.1.3). Catalysed by aldehyde dehydrogenase (NAD+): Aldh (6611805), 6617108; aldehyde dehydrogenase family 7 member A1: Aldh7A1 (6618402).
* Glycolate <=> Glyoxylate. Glycolate + NADP+ <=> Glyoxylate + NADPH + H+ (R00465, EC 1.1.1.79). Catalysed by glyoxylate/hydroxypyruvate reductase: 6614018.
* Glycolate <=> Glyoxylate. Glycolate + Oxygen <=> Glyoxylate + Hydrogen peroxide (R00475, EC 1.1.3.15). Catalysed by (S)-2-hydroxy-acid oxidase: Hao (6608576).
* 3-Hydroxypropanoate <=> 3-Oxopropanoate. 3-Hydroxypropanoate + NAD+ <=> 3-Oxopropanoate + NADH + H+ (R01608, EC 1.1.1.59). Catalysed by 3-hydroxyisobutyrate/3-hydroxypropionate dehydrogenase: 6609855.
* Succinate <=> Succinyl-CoA. ITP + Succinate + CoA <=> IDP + Orthophosphate + Succinyl-CoA (R00727, EC 6.2.1.4). Catalysed by succinyl-CoA synthetase alpha subunit: Scsalpha1 (6610664), Scsalpha2 (6619069); succinyl-CoA synthetase beta subunit: ScsbetaA (6607182), ScsbetaG (6610885).
* Fumarate + Acetoacetate <=> 4-Fumarylacetoacetate. Acetoacetate + Fumarate <=> 4-Fumarylacetoacetate + H2O (R01364, EC 3.7.1.2). Catalysed by fumarylacetoacetase: Faa (6610711).
* Pyruvate <=> Phosphoenolpyruvate. ATP + Pyruvate <=> ADP + Phosphoenolpyruvate (R00200, EC 2.7.1.40). Catalysed by pyruvate kinase: 116801580, 6606085, PyK (6607407), 6607408, 6613153, 6616491.
* Pyruvate <=> Acetyl-CoA. Pyruvate + CoA + NAD+ <=> Acetyl-CoA + CO2 + NADH + H+ (R00209, EC 1.2.1.104). Catalysed by pyruvate dehydrogenase E1 component subunit alpha: 6612473, Pdha (6612474); pyruvate dehydrogenase E1 component subunit beta: Pdhb (6612652); dihydrolipoyl dehydrogenase: 6606140; pyruvate dehydrogenase E2 component (dihydrolipoyllysine-residue acetyltransferase): muc (6611530).
* Succinate semialdehyde <=> Succinate. Succinate semialdehyde + NAD+ + H2O <=> Succinate + NADH + H+ (R00713, EC 1.2.1.24). Catalysed by succinate-semialdehyde dehydrogenase: Ssadh (6616943).
* Oxaloacetate <=> Phosphoenolpyruvate. GTP + Oxaloacetate <=> GDP + Phosphoenolpyruvate + CO2 (R00431, EC 4.1.1.32). Catalysed by phosphoenolpyruvate carboxykinase (GTP): Pepck2 (6609808), Pepck1 (6609809).
* Oxaloacetate <=> Phosphoenolpyruvate. ITP + Oxaloacetate <=> IDP + Phosphoenolpyruvate + CO2 (R00726, EC 4.1.1.32). Catalysed by phosphoenolpyruvate carboxykinase (GTP): Pepck2, Pepck1.
* L-Glutamate <=> L-Glutamine. 2 L-Glutamate + NAD+ <=> L-Glutamine + 2-Oxoglutarate + NADH + H+ (R00093, EC 1.4.1.14). Catalysed by glutamate synthase (NADH): 6606013.
* L-Glutamate <=> 2-Oxoglutarate. L-Glutamate + NAD+ + H2O <=> 2-Oxoglutarate + Ammonia + NADH + H+ (R00243, EC 1.4.1.3). Catalysed by glutamate dehydrogenase (NAD(P)+): bb8, Gdh.
* 2-Oxoglutarate <=> Succinyl-CoA. 2-Oxoglutarate + CoA + NAD+ <=> Succinyl-CoA + CO2 + NADH + H+ (R08549, EC 1.2.1.105). Catalysed by 2-oxoglutarate dehydrogenase E1 component: Ogdh (6606038), 6610352; dihydrolipoyl dehydrogenase: 6606140; 2-oxoglutarate dehydrogenase E2 component (dihydrolipoamide succinyltransferase): 6606842.
* L-Glutamate <=> 4-Aminobutanoate. L-Glutamate <=> 4-Aminobutanoate + CO2 (R00261, EC 4.1.1.15). Catalysed by glutamate decarboxylase: Gad1 (6610712).
* 4-Aminobutanoate <=> Succinate semialdehyde. 4-Aminobutanoate + 2-Oxoglutarate <=> Succinate semialdehyde + L-Glutamate (R01648, EC 2.6.1.19). Catalysed by 4-aminobutyrate aminotransferase / (S)-3-amino-2-methylpropionate transaminase: Gabat (6619437).
* L-Glutamate <=> L-Glutamyl-tRNA(Glu). tRNA(Glu) + L-Glutamate + ATP <=> L-Glutamyl-tRNA(Glu) + Diphosphate + AMP (R05578, EC 6.1.1.17). Catalysed by glutamyl-tRNA synthetase: GluRS-m (6605961); bifunctional glutamyl/prolyl-tRNA synthetase: GluProRS (6607654).
* 5-Aminolevulinate <=> Porphobilinogen. 2 5-Aminolevulinate <=> Porphobilinogen + 2 H2O (R00036, EC 4.2.1.24). Catalysed by porphobilinogen synthase: Pbgs (6605421).
* Porphobilinogen <=> Hydroxymethylbilane. 4 Porphobilinogen + H2O <=> Hydroxymethylbilane + 4 Ammonia (R00084, EC 2.5.1.61). Catalysed by hydroxymethylbilane synthase: Hmbs (6610307).
* Hydroxymethylbilane <=> Uroporphyrinogen III. Hydroxymethylbilane <=> Uroporphyrinogen III + H2O (R03165, EC 4.2.1.75). Catalysed by uroporphyrinogen-III synthase: Uros2 (6606212), Uros1 (6619736).
* Isocitrate <=> 2-Oxoglutarate. Isocitrate + NAD+ <=> 2-Oxoglutarate + CO2 + NADH + H+ (R00709, EC 1.1.1.41). Catalysed by isocitrate dehydrogenase (NAD+): 116800930, Idh3b (6607364), Idh3a (6615000), Idh3g (6616957), 6618809.
* 3-Phospho-D-glycerate <=> 3-Phosphonooxypyruvate. 3-Phospho-D-glycerate + NAD+ <=> 3-Phosphonooxypyruvate + NADH + H+ (R01513, EC 1.1.1.95). Catalysed by D-3-phosphoglycerate dehydrogenase / 2-oxoglutarate reductase: 6612132.
* D-Ribose 5-phosphate <=> 5-Phospho-alpha-D-ribose 1-diphosphate. ATP + D-Ribose 5-phosphate <=> AMP + 5-Phospho-alpha-D-ribose 1-diphosphate (R01049, EC 2.7.6.1). Catalysed by ribose-phosphate pyrophosphokinase: Prps (6605082).
* L-2-Aminoadipate 6-semialdehyde <=> L-2-Aminoadipate. L-2-Aminoadipate 6-semialdehyde + NAD+ + H2O <=> L-2-Aminoadipate + NADH + H+ (R03102, EC 1.2.1.31). Catalysed by aldehyde dehydrogenase family 7 member A1: Aldh7A1.
* L-2-Aminoadipate 6-semialdehyde <=> L-2-Aminoadipate. L-2-Aminoadipate 6-semialdehyde + NADP+ + H2O <=> L-2-Aminoadipate + NADPH + H+ (R03103, EC 1.2.1.31). Catalysed by aldehyde dehydrogenase family 7 member A1: Aldh7A1.
* L-Serine <=> 5,10-Methylenetetrahydromethanopterin. L-Serine + 5,6,7,8-Tetrahydromethanopterin <=> 5,10-Methylenetetrahydromethanopterin + Glycine + H2O (R09099, EC 2.1.2.1). Catalysed by glycine hydroxymethyltransferase: Shmt.
* 2-Phospho-D-glycerate <=> 3-Phospho-D-glycerate (R01518, EC 5.4.2.11). Catalysed by 2,3-bisphosphoglycerate-dependent phosphoglycerate mutase: Pglym87 (6606711), 6607415, Pglym78 (6612663).
* alpha-D-Glucose 6-phosphate <=> beta-D-Fructose 6-phosphate (R02740, EC 5.3.1.9). Catalysed by glucose-6-phosphate isomerase: Pgi.
* Homogentisate <=> 4-Maleylacetoacetate. Homogentisate + Oxygen <=> 4-Maleylacetoacetate (R02519, EC 1.13.11.5). Catalysed by homogentisate 1,2-dioxygenase: hgo (6612130).
* 4-Maleylacetoacetate <=> 4-Fumarylacetoacetate (R03181, EC 5.2.1.2). Catalysed by maleylacetoacetate isomerase: GstZ2 (6607109), GstZ1 (6607110).
* 3-Fumarylpyruvate <=> Fumarate + Pyruvate. 3-Fumarylpyruvate + H2O <=> Fumarate + Pyruvate (R01085, EC 3.7.1.5). Catalysed by acylpyruvate hydrolase: 6620052.
* S-(Hydroxymethyl)glutathione <=> S-Formylglutathione. S-(Hydroxymethyl)glutathione + NAD+ <=> S-Formylglutathione + NADH + H+ (R06983, EC 1.1.1.284). Catalysed by S-(hydroxymethyl)glutathione dehydrogenase / alcohol dehydrogenase: Fdh (6606899).
* S-Formylglutathione <=> Formate. S-Formylglutathione + H2O <=> Formate + Glutathione (R00527, EC 3.1.2.12). Catalysed by S-formylglutathione hydrolase: 6620400.
* Xanthine <=> Urate. Xanthine + NAD+ + H2O <=> Urate + NADH + H+ (R02103, EC 1.17.1.4). Catalysed by xanthine dehydrogenase/oxidase: AOX4 (6606230), AOX3 (6606231), AOX2 (6606232), AOX1 (6606233), ry (6606582).
* Urate <=> 5-Hydroxyisourate. Urate + Oxygen + H2O <=> 5-Hydroxyisourate + Hydrogen peroxide (R02106, EC 1.7.3.3). Catalysed by urate oxidase: Uro (6611569).
* 5-Hydroxyisourate <=> 5-Hydroxy-2-oxo-4-ureido-2,5-dihydro-1H-imidazole-5-carboxylate. 5-Hydroxyisourate + H2O <=> 5-Hydroxy-2-oxo-4-ureido-2,5-dihydro-1H-imidazole-5-carboxylate (R06601, EC 3.5.2.17). Catalysed by 5-hydroxyisourate hydrolase: 6608572.
* (S)-Allantoin <=> Allantoate. (S)-Allantoin + H2O <=> Allantoate (R02425, EC 3.5.2.5). Catalysed by allantoinase: 6614851.
* Ammonia <=> L-Glutamine. ATP + L-Glutamate + Ammonia <=> ADP + Orthophosphate + L-Glutamine (R00253, EC 6.3.1.2). Catalysed by glutamine synthetase: Gs1 (6617203), Gs2 (6619860).
* 1,3,7-Trimethyluric acid <=> 3,6,8-Trimethylallantoin. 1,3,7-Trimethyluric acid + Oxygen + 2 H2O <=> 3,6,8-Trimethylallantoin + CO2 + Hydrogen peroxide (R07981, EC 1.7.3.3). Catalysed by urate oxidase: Uro.
* 3'-Phosphoadenylyl sulfate <=> Adenylyl sulfate. 3'-Phosphoadenylyl sulfate + H2O <=> Adenylyl sulfate + Orthophosphate (R00508, EC 3.1.3.7). Catalysed by 3'(2'), 5'-bisphosphate nucleotidase: 6612748; Golgi-resident PAP phosphatase: 6618652.
* Sulfite <=> Sulfate. Sulfite + Oxygen + H2O <=> Sulfate + Hydrogen peroxide (R00533, EC 1.8.3.1). Catalysed by sulfite oxidase: shop (6614920).
* Hydrogen sulfide <=> S-Sulfanylglutathione. Hydrogen sulfide + Glutathione + Quinone <=> S-Sulfanylglutathione + Hydroquinone (R11929, EC 1.8.5.8). Catalysed by eukaryotic sulfide quinone oxidoreductase: Sqor (6610747).
* S-Sulfanylglutathione <=> Sulfite. S-Sulfanylglutathione + Oxygen + H2O <=> Glutathione + Sulfite (R08678, EC 1.13.11.18). Catalysed by sulfur dioxygenase: 116800439.
* Methanethiol <=> Hydrogen sulfide. Methanethiol + Oxygen + H2O <=> Hydrogen sulfide + Formaldehyde + Hydrogen peroxide (R01851, EC 1.8.3.4). Catalysed by methanethiol oxidase: 6606576.
* D-Glucose 1-phosphate <=> UDP-glucose. UTP + D-Glucose 1-phosphate <=> Diphosphate + UDP-glucose (R00289, EC 2.7.7.9). Catalysed by UTP--glucose-1-phosphate uridylyltransferase: UGP (6605002).
* UDP-glucose <=> UDP-glucuronate. UDP-glucose + H2O + 2 NAD+ <=> UDP-glucuronate + 2 NADH + 2 H+ (R00286, EC 1.1.1.22). Catalysed by UDPglucose 6-dehydrogenase: sgl (6611076).
* O-Phospho-L-serine <=> L-Serine. O-Phospho-L-serine + H2O <=> L-Serine + Orthophosphate (R00582, EC 3.1.3.3). Catalysed by phosphoserine phosphatase: aay (6605027).
* Ethanol <=> Acetaldehyde. Ethanol + NADP+ <=> Acetaldehyde + NADPH + H+ (R00746, EC 1.1.1.2). Catalysed by alcohol dehydrogenase (NADP+): 6614318.
* Ethanol <=> Acetaldehyde. Ethanol + NAD+ <=> Acetaldehyde + NADH + H+ (R00754, EC 1.1.1.1). Catalysed by alcohol dehydrogenase: 6605950, 6605951, Adh (6611292); S-(hydroxymethyl)glutathione dehydrogenase / alcohol dehydrogenase: Fdh.
* D-Fructose <=> D-Fructose 1-phosphate. ATP + D-Fructose <=> ADP + D-Fructose 1-phosphate (R00866, EC 2.7.1.3). Catalysed by ketohexokinase: 6605268, 6605269, 6616242, 6616243.
* D-Fructose 1-phosphate <=> Glycerone phosphate. D-Fructose 1-phosphate <=> Glycerone phosphate + D-Glyceraldehyde (R02568, EC 4.1.2.13). Catalysed by fructose-bisphosphate aldolase, class I: Ald1, Ald2.
* alpha-D-Glucose <=> beta-D-Glucose (R01602, EC 5.1.3.3). Catalysed by aldose 1-epimerase: 6610969, 6612180, 6616484, 6616485, 6618465.
* beta-D-Glucose <=> beta-D-Glucose 6-phosphate. ATP + beta-D-Glucose <=> ADP + beta-D-Glucose 6-phosphate (R01600, EC 2.7.1.1). Catalysed by hexokinase: Hex-C (6609261), Hex-t1 (6617047), Hex-t2 (6617048), Hex-A (6617468).
* beta-D-Glucose <=> beta-D-Glucose 6-phosphate. beta-D-Glucose + ADP <=> beta-D-Glucose 6-phosphate + AMP (R09086, EC 2.7.1.147). Catalysed by ADP-dependent glucokinase: 6605634.
* alpha-D-Glucose <=> alpha-D-Glucose 6-phosphate. ATP + alpha-D-Glucose <=> ADP + alpha-D-Glucose 6-phosphate (R01786, EC 2.7.1.1). Catalysed by hexokinase: Hex-C, Hex-t1, Hex-t2, Hex-A.
* alpha-D-Glucose <=> alpha-D-Glucose 6-phosphate. alpha-D-Glucose + ADP <=> alpha-D-Glucose 6-phosphate + AMP (R09085, EC 2.7.1.147). Catalysed by ADP-dependent glucokinase: 6605634.
* D-Glucose 1-phosphate <=> alpha-D-Glucose 6-phosphate (R00959, EC 5.4.2.2). Catalysed by phosphoglucomutase: Pgm1 (6605877), Pgm2a (6608297).
* Butanoyl-CoA <=> Crotonoyl-CoA. Butanoyl-CoA + FAD <=> FADH2 + Crotonoyl-CoA (R01175, EC 1.3.8.1). Catalysed by butyryl-CoA dehydrogenase: 116801500, 6606716, 6619028, Arc42 (6621004).
* Benzoyl phosphate <=> Benzoate. Benzoyl phosphate + H2O <=> Benzoate + Orthophosphate (R01421, EC 3.6.1.7). Catalysed by acylphosphatase: Acyp2 (6606210), 6609082, Acyp (6611221), 6612030, 6613474, 6614319, 6619753.
* Pyridoxamine <=> Pyridoxal. Pyridoxamine + H2O + Oxygen <=> Pyridoxal + Ammonia + Hydrogen peroxide (R01710, EC 1.4.3.5). Catalysed by pyridoxamine 5'-phosphate oxidase: sgll (6614293), 6614294.
* Pyridoxine <=> Pyridoxal. Pyridoxine + Oxygen <=> Pyridoxal + Hydrogen peroxide (R01711, EC 1.4.3.5). Catalysed by pyridoxamine 5'-phosphate oxidase: sgll, 6614294.
* L-Threonine <=> Glycine. L-Threonine <=> Glycine + Acetaldehyde (R00751, EC 4.1.2.48). Catalysed by threonine aldolase: 6607594.
* (S)-Lactate <=> Pyruvate. (S)-Lactate + NAD+ <=> Pyruvate + NADH + H+ (R00703, EC 1.1.1.27). Catalysed by L-lactate dehydrogenase: 6609029, Ldh (6611012).
* 6-Hydroxyhexanoic acid <=> Adipate semialdehyde. 6-Hydroxyhexanoic acid + NADP+ <=> Adipate semialdehyde + NADPH + H+ (R05231, EC 1.1.1.2). Catalysed by alcohol dehydrogenase (NADP+): 6614318.
* 3-Hydroxy-3-(4-methylpent-3-en-1-yl)glutaryl-CoA <=> 7-Methyl-3-oxo-6-octenoyl-CoA. 3-Hydroxy-3-(4-methylpent-3-en-1-yl)glutaryl-CoA <=> 7-Methyl-3-oxo-6-octenoyl-CoA + Acetate (R08090, EC 4.1.3.4). Catalysed by hydroxymethylglutaryl-CoA lyase: Hmgcl (6611475).
* O-Phospho-L-serine <=> 3-Phosphonooxypyruvate. O-Phospho-L-serine + 2-Oxoglutarate <=> 3-Phosphonooxypyruvate + L-Glutamate (R04173, EC 2.6.1.52). Catalysed by phosphoserine aminotransferase: 6612670.
* Chloroacetaldehyde <=> Chloroacetic acid. Chloroacetaldehyde + NAD+ + H2O <=> Chloroacetic acid + NADH + H+ (R05286, EC 1.2.1.3). Catalysed by aldehyde dehydrogenase (NAD+): Aldh, 6617108.
* trans-3-Chloro-2-propene-1-ol <=> trans-3-Chloroallyl aldehyde. trans-3-Chloro-2-propene-1-ol + NAD+ <=> trans-3-Chloroallyl aldehyde + NADH + H+ (R05233, EC 1.1.1.1). Catalysed by alcohol dehydrogenase: 6605950, 6605951, Adh; S-(hydroxymethyl)glutathione dehydrogenase / alcohol dehydrogenase: Fdh.
* trans-3-Chloroallyl aldehyde <=> trans-3-Chloroacrylic acid. trans-3-Chloroallyl aldehyde + H2O <=> trans-3-Chloroacrylic acid + 2 H+ (R05237, EC 1.2.1.3). Catalysed by aldehyde dehydrogenase (NAD+): Aldh, 6617108.
* cis-3-Chloro-2-propene-1-ol <=> cis-3-Chloroallyl aldehyde. cis-3-Chloro-2-propene-1-ol + NAD+ <=> cis-3-Chloroallyl aldehyde + NADH + H+ (R05234, EC 1.1.1.1). Catalysed by alcohol dehydrogenase: 6605950, 6605951, Adh; S-(hydroxymethyl)glutathione dehydrogenase / alcohol dehydrogenase: Fdh.
* cis-3-Chloroallyl aldehyde <=> cis-3-Chloroacrylic acid. cis-3-Chloroallyl aldehyde + H2O <=> cis-3-Chloroacrylic acid + 2 H+ (R05238, EC 1.2.1.3). Catalysed by aldehyde dehydrogenase (NAD+): Aldh, 6617108.
* 1-Hydroxymethylnaphthalene <=> 1-Naphthaldehyde. 1-Hydroxymethylnaphthalene + NAD+ <=> 1-Naphthaldehyde + NADH + H+ (R06917, EC 1.1.1.1). Catalysed by alcohol dehydrogenase: 6605950, 6605951, Adh; S-(hydroxymethyl)glutathione dehydrogenase / alcohol dehydrogenase: Fdh.
* (2-Naphthyl)methanol <=> 2-Naphthaldehyde. (2-Naphthyl)methanol + NAD+ <=> 2-Naphthaldehyde + NADH + H+ (R06927, EC 1.1.1.1). Catalysed by alcohol dehydrogenase: 6605950, 6605951, Adh; S-(hydroxymethyl)glutathione dehydrogenase / alcohol dehydrogenase: Fdh.

## Other genes on the map
* Amacr (6618188): alpha-methylacyl-CoA racemase [K01796; EC 5.1.99.4]

## Modules complete in this genome
* Pentose phosphate pathway (Pentose phosphate cycle) (M00004)
* Pentose phosphate pathway, oxidative phase, glucose-6P => ribulose-5P (M00006)
* Pentose phosphate pathway, non-oxidative phase, fructose-6P => ribose-5P (M00007)
